# Biosynthesis of secondary metabolites - Mucisphaera calidilacus (part 2 of 2)
KEGG pathway mcad01110
Organism: Mucisphaera calidilacus (Prokaryotes > Bacteria > Planctomycetota > Mucisphaera)
Derived from the reference map by orthology, which does not show that the pathway is active here.

Further reactions:
Anthraniloyl-CoA <=> 2-Methylquinolin-4-ol. Anthraniloyl-CoA + 2 Malonyl-CoA <=> 2-Methylquinolin-4-ol + 3 CO2 + 3 CoA (R12049, EC 2.3.1.-). Catalysed by acyl carrier protein: acpP_1 (Pan265_09470).
Indoleglycerol phosphate <=> Indole. Indoleglycerol phosphate <=> Indole + D-Glyceraldehyde 3-phosphate (R02340, EC 4.2.1.20). Catalysed by tryptophan synthase alpha chain: trpA; tryptophan synthase beta chain: trpB_1; tryptophan synthase beta chain: trpB_2.
L-Methionine <=> S-Adenosyl-L-methionine. Orthophosphate + Diphosphate + S-Adenosyl-L-methionine <=> ATP + L-Methionine + H2O (R00177, EC 2.5.1.6). Catalysed by S-adenosylmethionine synthetase: metK (Pan265_08320).
D-Glucose 1-phosphate <=> ADP-glucose. ATP + D-Glucose 1-phosphate <=> Diphosphate + ADP-glucose (R00948, EC 2.7.7.27). Catalysed by glucose-1-phosphate adenylyltransferase: Pan265_08140.
Amylose <=> Starch (R02110, EC 2.4.1.18). Catalysed by 1,4-alpha-glucan branching enzyme: Pan265_24700.
Prephenate <=> L-Arogenate. Oxaloacetate + L-Arogenate <=> L-Aspartate + Prephenate (R01731, EC 2.6.1.57). Catalysed by aromatic-amino-acid transaminase: aspC.
L-Arogenate <=> L-Phenylalanine. L-Arogenate <=> L-Phenylalanine + H2O + CO2 (R00691, EC 4.2.1.51). Catalysed by chorismate mutase / prephenate dehydratase: pheA.
trans,trans-Farnesyl diphosphate <=> di-trans,poly-cis-Undecaprenyl diphosphate. trans,trans-Farnesyl diphosphate + 8 Isopentenyl diphosphate <=> di-trans,poly-cis-Undecaprenyl diphosphate + 8 Diphosphate (R06447, EC 2.5.1.31). Catalysed by undecaprenyl diphosphate synthase: Pan265_10070.
trans,trans-Farnesyl diphosphate <=> all-trans-Octaprenyl diphosphate. trans,trans-Farnesyl diphosphate + 5 Isopentenyl diphosphate <=> all-trans-Octaprenyl diphosphate + 5 Diphosphate (R09248, EC 2.5.1.90). Catalysed by octaprenyl-diphosphate synthase: ispB (Pan265_16340).
S-Farnesyl protein <=> Protein C-terminal S-farnesyl-L-cysteine. S-Farnesyl protein + H2O <=> Protein C-terminal S-farnesyl-L-cysteine + Peptide (R09845, EC 3.4.24.84). Catalysed by STE24 endopeptidase: Pan265_17520.
Acyl-carrier protein + Malonyl-CoA <=> Malonyl-[acyl-carrier protein]. Malonyl-CoA + Acyl-carrier protein <=> CoA + Malonyl-[acyl-carrier protein] (R01626, EC 2.3.1.39). Catalysed by [acyl-carrier-protein] S-malonyltransferase: fabD (Pan265_09490).
Acetyl-CoA <=> Malonyl-CoA. ATP + Acetyl-CoA + HCO3- <=> ADP + Orthophosphate + Malonyl-CoA (R00742, EC 6.4.1.2). Catalysed by acetyl-CoA carboxylase, biotin carboxylase subunit: accC (Pan265_17550); acetyl-CoA carboxylase carboxyl transferase subunit alpha: accA (Pan265_15000); acetyl-CoA carboxylase carboxyl transferase subunit beta: accD (Pan265_10880); acetyl-CoA carboxylase biotin carboxyl carrier protein: accB (Pan265_17560).
Acetate <=> Acetyl-CoA. ATP + Acetate + CoA <=> AMP + Diphosphate + Acetyl-CoA (R00235, EC 6.2.1.1). Catalysed by acetyl-CoA synthetase: acsA (Pan265_21320).
cis-beta-D-Glucosyl-2-hydroxycinnamate <=> cis-2-Hydroxycinnamate. cis-beta-D-Glucosyl-2-hydroxycinnamate + H2O <=> cis-2-Hydroxycinnamate + D-Glucose (R04998, EC 3.2.1.21). Catalysed by beta-glucosidase: xyl3A (Pan265_18940); beta-glucosidase: bglA (Pan265_13620).
Malonyl-CoA <=> Dodecanoyl-[acyl-carrier protein]. Malonyl-CoA + Acetyl-CoA <=> Dodecanoyl-[acyl-carrier protein] (R11671). Catalysed by 3-oxoacyl-[acyl-carrier protein] reductase: fabG_1 (Pan265_09480), Pan265_11310; enoyl-[acyl-carrier protein] reductase I: fabI (Pan265_14520); [acyl-carrier-protein] S-malonyltransferase: fabD.
Pyruvate <=> Phosphoenolpyruvate. ATP + Pyruvate <=> ADP + Phosphoenolpyruvate (R00200, EC 2.7.1.40). Catalysed by pyruvate kinase: pyk (Pan265_28110).
Pyruvate <=> Acetyl-CoA. Pyruvate + CoA + NAD+ <=> Acetyl-CoA + CO2 + NADH + H+ (R00209, EC 1.2.1.104). Catalysed by pyruvate dehydrogenase E1 component subunit alpha: acoA (Pan265_27650); pyruvate dehydrogenase E1 component subunit beta: bfmBAB (Pan265_27670); dihydrolipoyl dehydrogenase: lpd_1, lpd_2; pyruvate dehydrogenase E2 component (dihydrolipoyllysine-residue acetyltransferase): pdhC (Pan265_27680).
Pyruvate <=> Acetyl-CoA. 2 Reduced ferredoxin + Acetyl-CoA + CO2 + 2 H+ <=> 2 Oxidized ferredoxin + Pyruvate + CoA (R01196, EC 1.2.7.1, 1.2.7.11). Catalysed by 2-oxoglutarate/2-oxoacid ferredoxin oxidoreductase subunit alpha: korA (Pan265_19510); 2-oxoglutarate/2-oxoacid ferredoxin oxidoreductase subunit beta: korB (Pan265_19500); pyruvate-ferredoxin/flavodoxin oxidoreductase: nifJ (Pan265_09300).
Oxaloacetate <=> Phosphoenolpyruvate. GTP + Oxaloacetate <=> GDP + Phosphoenolpyruvate + CO2 (R00431, EC 4.1.1.32). Catalysed by phosphoenolpyruvate carboxykinase (GTP): pckG (Pan265_19420).
Oxaloacetate <=> Phosphoenolpyruvate. ITP + Oxaloacetate <=> IDP + Phosphoenolpyruvate + CO2 (R00726, EC 4.1.1.32). Catalysed by phosphoenolpyruvate carboxykinase (GTP): pckG.
L-Tyrosine <=> 3-(4-Hydroxyphenyl)pyruvate. L-Tyrosine + 2-Oxoglutarate <=> 3-(4-Hydroxyphenyl)pyruvate + L-Glutamate (R00734, EC 2.6.1.57, 2.6.1.9). Catalysed by histidinol-phosphate aminotransferase: hisC; aromatic-amino-acid transaminase: aspC.
Dimethylallyl diphosphate <=> tRNA containing 6-isopentenyladenosine. Dimethylallyl diphosphate + tRNA adenine <=> Diphosphate + tRNA containing 6-isopentenyladenosine (R01122, EC 2.5.1.75). Catalysed by tRNA dimethylallyltransferase: miaA (Pan265_23520).
Dimethylallyl diphosphate <=> 1-Hydroxy-2-methyl-2-butenyl 4-diphosphate. Dimethylallyl diphosphate + 2 Oxidized ferredoxin + H2O <=> 1-Hydroxy-2-methyl-2-butenyl 4-diphosphate + 2 Reduced ferredoxin + 2 H+ (R08210, EC 1.17.7.4). Catalysed by 4-hydroxy-3-methylbut-2-en-1-yl diphosphate reductase: ispH.
Chorismate <=> 3-[(1-Carboxyvinyl)oxy]benzoate. Chorismate <=> 3-[(1-Carboxyvinyl)oxy]benzoate + H2O (R10666, EC 4.2.1.151). Catalysed by chorismate dehydratase: mqnA (Pan265_20090).
3-[(1-Carboxyvinyl)oxy]benzoate <=> 6-Amino-6-deoxyfutalosine. S-Adenosyl-L-methionine + 3-[(1-Carboxyvinyl)oxy]benzoate + H2O <=> 6-Amino-6-deoxyfutalosine + L-Methionine + HCO3- (R10667, EC 2.5.1.120). Catalysed by aminodeoxyfutalosine synthase: mqnE_1 (Pan265_11320).
Dehypoxanthine futalosine <=> Cyclic dehypoxanthine futalosine. Dehypoxanthine futalosine + S-Adenosyl-L-methionine <=> Cyclic dehypoxanthine futalosine + 5'-Deoxyadenosine + L-Methionine (R08588, EC 1.21.98.1). Catalysed by cyclic dehypoxanthinyl futalosine synthase: mqnE_2 (Pan265_21350).
Cyclic dehypoxanthine futalosine <=> 1,4-Dihydroxy-6-naphthoate. Cyclic dehypoxanthine futalosine <=> 1,4-Dihydroxy-6-naphthoate + Glycerone (R08589, EC 4.1.99.29). Catalysed by 5,8-dihydroxy-2-naphthoate synthase: mqnD (Pan265_26400).
6-Amino-6-deoxyfutalosine <=> Futalosine. 6-Amino-6-deoxyfutalosine + H2O <=> Futalosine + Ammonia (R10695, EC 3.5.4.40). Catalysed by aminodeoxyfutalosine deaminase: Pan265_07110.
2-Oxoglutarate <=> Succinyl-CoA. 2 Reduced ferredoxin + Succinyl-CoA + CO2 + 2 H+ <=> 2 Oxidized ferredoxin + 2-Oxoglutarate + CoA (R01197, EC 1.2.7.11, 1.2.7.3). Catalysed by 2-oxoglutarate/2-oxoacid ferredoxin oxidoreductase subunit alpha: korA; 2-oxoglutarate/2-oxoacid ferredoxin oxidoreductase subunit beta: korB.
2-Oxoglutarate <=> Succinyl-CoA. 2-Oxoglutarate + CoA + NAD+ <=> Succinyl-CoA + CO2 + NADH + H+ (R08549, EC 1.2.1.105). Catalysed by 2-oxoglutarate dehydrogenase E1 component: sucA (Pan265_00950); dihydrolipoyl dehydrogenase: lpd_1, lpd_2; 2-oxoglutarate dehydrogenase E2 component (dihydrolipoamide succinyltransferase): sucB (Pan265_00960).
L-Glutamate <=> 2-Oxoglutarate. 2 L-Glutamate + NADP+ <=> L-Glutamine + 2-Oxoglutarate + NADPH + H+ (R00114, EC 1.4.1.13). Catalysed by glutamate synthase (NADPH) small chain: gltB_1 (Pan265_27940).
L-Glutamate <=> L-Glutamyl 5-phosphate. ATP + L-Glutamate <=> ADP + L-Glutamyl 5-phosphate (R00239, EC 2.7.2.11). Catalysed by glutamate 5-kinase: proB (Pan265_23610).
L-Glutamate <=> N-Acetyl-L-glutamate. Acetyl-CoA + L-Glutamate <=> CoA + N-Acetyl-L-glutamate (R00259, EC 2.3.1.1). Catalysed by amino-acid N-acetyltransferase: argA (Pan265_10540); glutamate N-acetyltransferase / amino-acid N-acetyltransferase: argJ (Pan265_17270).
N-Acetyl-L-glutamate <=> N-Acetyl-L-glutamate 5-phosphate. ATP + N-Acetyl-L-glutamate <=> ADP + N-Acetyl-L-glutamate 5-phosphate (R02649, EC 2.7.2.8). Catalysed by acetylglutamate kinase: argB (Pan265_18150).
Uroporphyrinogen I <=> Coproporphyrinogen I. Uroporphyrinogen I <=> Coproporphyrinogen I + 4 CO2 (R04972, EC 4.1.1.37). Catalysed by uroporphyrinogen decarboxylase: Pan265_02130, Pan265_12840.
Heme <=> Heme O. Heme + H2O + trans,trans-Farnesyl diphosphate <=> Heme O + Diphosphate (R07411, EC 2.5.1.141). Catalysed by heme o synthase: ctaB (Pan265_07030).
Heme O <=> Heme A. Heme O + H2O + 2 Acceptor <=> Heme A + 2 Reduced acceptor (R07412, EC 1.17.99.9). Catalysed by heme a synthase: ctaA (Pan265_07040).
3-Phospho-D-glycerate <=> 3-Phospho-D-glyceroyl phosphate. ATP + 3-Phospho-D-glycerate <=> ADP + 3-Phospho-D-glyceroyl phosphate (R01512, EC 2.7.2.3). Catalysed by phosphoglycerate kinase: pgk_tpi (Pan265_25400).
3-Phospho-D-glycerate <=> 3-Phosphonooxypyruvate. 3-Phospho-D-glycerate + NAD+ <=> 3-Phosphonooxypyruvate + NADH + H+ (R01513, EC 1.1.1.95). Catalysed by D-3-phosphoglycerate dehydrogenase / 2-oxoglutarate reductase: serA_1 (Pan265_01760), serA_2 (Pan265_10030).
L-Serine <=> O-Phospho-L-serine. O-Phospho-L-serine + H2O <=> L-Serine + Orthophosphate (R00582, EC 3.1.3.3). Catalysed by phosphoserine phosphatase: serB (Pan265_00460).
L-Cystathionine <=> L-Homocysteine. L-Cystathionine + H2O <=> L-Homocysteine + Ammonia + Pyruvate (R01286, EC 4.4.1.13). Catalysed by cysteine-S-conjugate beta-lyase: metB (Pan265_05670).
L-Homocysteine <=> L-Methionine. 5-Methyltetrahydrofolate + L-Homocysteine <=> Tetrahydrofolate + L-Methionine (R00946, EC 2.1.1.13). Catalysed by 5-methyltetrahydrofolate--homocysteine methyltransferase: metH_2 (Pan265_17780).
2-(2'-Methylthio)ethylmalic acid <=> 3-(2'-Methylthio)ethylmalic acid (R08620, EC 4.2.1.170). Catalysed by 3-isopropylmalate/(R)-2-methylmalate dehydratase large subunit: dmdA.
2-Oxo-5-methylthiopentanoic acid <=> Homomethionine. 2-Oxo-5-methylthiopentanoic acid + L-Amino acid <=> Homomethionine + 2-Oxo acid (R08622, EC 2.6.1.-). Catalysed by branched-chain amino acid aminotransferase: ilvE_1.
D-Glycerate <=> 2-Phospho-D-glycerate. D-Glycerate + ATP <=> 2-Phospho-D-glycerate + ADP (R08572, EC 2.7.1.165). Catalysed by glycerate 2-kinase: garK (Pan265_04190).
2-Phospho-D-glycerate <=> Phosphoenolpyruvate. 2-Phospho-D-glycerate <=> Phosphoenolpyruvate + H2O (R00658, EC 4.2.1.11). Catalysed by enolase 1/2/3: eno (Pan265_16730).
2-Phospho-D-glycerate <=> 3-Phospho-D-glycerate (R01518, EC 5.4.2.12). Catalysed by 2,3-bisphosphoglycerate-independent phosphoglycerate mutase: gpmI (Pan265_18410); 2,3-bisphosphoglycerate-independent phosphoglycerate mutase: Pan265_20770.
Ammonia <=> L-Glutamine. L-Glutamine + H2O <=> L-Glutamate + Ammonia (R00256, EC 3.5.1.2, 6.3.5.5). Catalysed by carbamoyl-phosphate synthase large subunit: carB; carbamoyl-phosphate synthase small subunit: carA; phosphoribosylformylglycinamidine synthase subunit PurQ / glutaminase: purQ (Pan265_06660).
L-Proline <=> (S)-1-Pyrroline-5-carboxylate. L-Proline + NAD+ <=> (S)-1-Pyrroline-5-carboxylate + NADH + H+ (R01248, EC 1.5.1.2). Catalysed by pyrroline-5-carboxylate reductase: proC (Pan265_14980).
L-Proline <=> (S)-1-Pyrroline-5-carboxylate. L-Proline + NADP+ <=> (S)-1-Pyrroline-5-carboxylate + NADPH + H+ (R01251, EC 1.5.1.2). Catalysed by pyrroline-5-carboxylate reductase: proC.
CDP-diacylglycerol <=> Phosphatidylserine. CDP-diacylglycerol + L-Serine <=> CMP + Phosphatidylserine (R01800, EC 2.7.8.8). Catalysed by CDP-diacylglycerol---serine O-phosphatidyltransferase: Pan265_10140.
Phosphatidylserine <=> Phosphatidylethanolamine. Phosphatidylserine <=> Phosphatidylethanolamine + CO2 (R02055, EC 4.1.1.65). Catalysed by phosphatidylserine decarboxylase: Pan265_15440.
Phosphatidate <=> CDP-diacylglycerol. CTP + Phosphatidate <=> Diphosphate + CDP-diacylglycerol (R01799, EC 2.7.7.41). Catalysed by phosphatidate cytidylyltransferase: cdsA (Pan265_05060).
Phosphatidate <=> 1-Acyl-sn-glycerol 3-phosphate. Phosphatidate + CoA <=> 1-Acyl-sn-glycerol 3-phosphate + Acyl-CoA (R02241, EC 2.3.1.51). Catalysed by 1-acyl-sn-glycerol-3-phosphate acyltransferase: plsC_1 (Pan265_12030).
ADP <=> ATP. ATP + NDP <=> ADP + Nucleoside triphosphate (R00331, EC 2.7.4.6). Catalysed by nucleoside-diphosphate kinase: ndk (Pan265_10940).
L-Glutamate 5-semialdehyde <=> L-Glutamyl 5-phosphate. L-Glutamate 5-semialdehyde + Orthophosphate + NADP+ <=> L-Glutamyl 5-phosphate + NADPH + H+ (R03313, EC 1.2.1.41). Catalysed by glutamate-5-semialdehyde dehydrogenase: proA (Pan265_19640).
N-Acetyl-L-glutamate 5-semialdehyde <=> N-Acetyl-L-glutamate 5-phosphate. N-Acetyl-L-glutamate 5-semialdehyde + Orthophosphate + NADP+ <=> N-Acetyl-L-glutamate 5-phosphate + NADPH + H+ (R03443, EC 1.2.1.38). Catalysed by N-acetyl-gamma-glutamyl-phosphate reductase: argC (Pan265_04830).
sn-Glycerol 3-phosphate <=> Glycerone phosphate. sn-Glycerol 3-phosphate + NAD+ <=> Glycerone phosphate + NADH + H+ (R00842, EC 1.1.1.94). Catalysed by glycerol-3-phosphate dehydrogenase (NAD(P)+): gpsA (Pan265_00810).
sn-Glycerol 3-phosphate <=> Glycerone phosphate. sn-Glycerol 3-phosphate + NADP+ <=> Glycerone phosphate + NADPH + H+ (R00844, EC 1.1.1.94). Catalysed by glycerol-3-phosphate dehydrogenase (NAD(P)+): gpsA.
sn-Glycerol 3-phosphate <=> 1-Acyl-sn-glycerol 3-phosphate. Acyl phosphate + sn-Glycerol 3-phosphate <=> 1-Acyl-sn-glycerol 3-phosphate + Orthophosphate (R12241, EC 2.3.1.275). Catalysed by acyl phosphate:glycerol-3-phosphate acyltransferase: plsY (Pan265_18400).
D-Ribulose 5-phosphate <=> D-Xylulose 5-phosphate (R01529, EC 5.1.3.1). Catalysed by ribulose-phosphate 3-epimerase: rpe (Pan265_25380).
2-Polyprenyl-6-methoxy-1,4-benzoquinone <=> 2-Polyprenyl-3-methyl-6-methoxy-1,4-benzoquinone. 2-Polyprenyl-6-methoxy-1,4-benzoquinone + S-Adenosyl-L-methionine <=> 2-Polyprenyl-3-methyl-6-methoxy-1,4-benzoquinone + S-Adenosyl-L-homocysteine (R08774). Catalysed by demethylmenaquinone methyltransferase / 2-methoxy-6-polyprenyl-1,4-benzoquinol methylase: ubiE_3.
D-Fructose 6-phosphate <=> D-Fructose 1,6-bisphosphate. ATP + D-Fructose 6-phosphate <=> ADP + D-Fructose 1,6-bisphosphate (R00756, EC 2.7.1.11). Catalysed by 6-phosphofructokinase 1: pfp_1 (Pan265_27140); ATP-dependent phosphofructokinase / diphosphate-dependent phosphofructokinase: pfp_2 (Pan265_27150).
D-Fructose 1,6-bisphosphate <=> Glycerone phosphate + D-Glyceraldehyde 3-phosphate (R01068, EC 4.1.2.13). Catalysed by fructose-bisphosphate aldolase, class II: fba (Pan265_17260).
D-Glyceraldehyde 3-phosphate <=> Glycerone phosphate (R01015, EC 5.3.1.1). Catalysed by triosephosphate isomerase (TIM): Pan265_01820.
D-Glyceraldehyde 3-phosphate <=> 3-Phospho-D-glyceroyl phosphate. D-Glyceraldehyde 3-phosphate + Orthophosphate + NAD+ <=> 3-Phospho-D-glyceroyl phosphate + NADH + H+ (R01061, EC 1.2.1.12). Catalysed by glyceraldehyde 3-phosphate dehydrogenase (phosphorylating): gapA (Pan265_11490).
D-Glyceraldehyde 3-phosphate + D-Fructose 6-phosphate <=> D-Erythrose 4-phosphate + D-Xylulose 5-phosphate. D-Fructose 6-phosphate + D-Glyceraldehyde 3-phosphate <=> D-Erythrose 4-phosphate + D-Xylulose 5-phosphate (R01067, EC 2.2.1.1). Catalysed by transketolase: tktA (Pan265_08000).
D-Glyceraldehyde 3-phosphate + Sedoheptulose 7-phosphate <=> D-Xylulose 5-phosphate + D-Ribose 5-phosphate. Sedoheptulose 7-phosphate + D-Glyceraldehyde 3-phosphate <=> D-Ribose 5-phosphate + D-Xylulose 5-phosphate (R01641, EC 2.2.1.1). Catalysed by transketolase: tktA.
D-Ribose 5-phosphate <=> 5-Phospho-alpha-D-ribose 1-diphosphate. ATP + D-Ribose 5-phosphate <=> AMP + 5-Phospho-alpha-D-ribose 1-diphosphate (R01049, EC 2.7.6.1). Catalysed by ribose-phosphate pyrophosphokinase: prs (Pan265_06910).
D-Ribose 5-phosphate <=> D-Ribulose 5-phosphate (R01056, EC 5.3.1.6). Catalysed by ribose 5-phosphate isomerase B: ywlF (Pan265_18270).
D-Glyceraldehyde 3-phosphate + Sedoheptulose 7-phosphate <=> D-Erythrose 4-phosphate + D-Fructose 6-phosphate. Sedoheptulose 7-phosphate + D-Glyceraldehyde 3-phosphate <=> D-Erythrose 4-phosphate + D-Fructose 6-phosphate (R08575, EC 2.2.1.2). Catalysed by transaldolase: tal (Pan265_16370).
D-Fructose 6-phosphate <=> D-Fructose 1,6-bisphosphate. Diphosphate + D-Fructose 6-phosphate <=> Orthophosphate + D-Fructose 1,6-bisphosphate (R00764, EC 2.7.1.90). Catalysed by ATP-dependent phosphofructokinase / diphosphate-dependent phosphofructokinase: pfp_2.
2-Oxoadipate <=> Glutaryl-CoA. 2-Oxoadipate + CoA + NAD+ <=> Glutaryl-CoA + CO2 + NADH + H+ (R01933, EC 1.2.1.-). Catalysed by dihydrolipoyl dehydrogenase: lpd_1, lpd_2; 2-oxoglutarate dehydrogenase E2 component (dihydrolipoamide succinyltransferase): sucB.
Indole <=> L-Tryptophan. L-Serine + Indole <=> L-Tryptophan + H2O (R00674, EC 4.2.1.20). Catalysed by tryptophan synthase alpha chain: trpA; tryptophan synthase beta chain: trpB_1; tryptophan synthase beta chain: trpB_2.
S-Adenosyl-L-methionine <=> S-Adenosylmethioninamine. S-Adenosyl-L-methionine + H+ <=> S-Adenosylmethioninamine + CO2 (R00178, EC 4.1.1.50). Catalysed by S-adenosylmethionine decarboxylase: Pan265_27520.
Agmatine <=> N-Carbamoylputrescine. Agmatine + H2O <=> N-Carbamoylputrescine + Ammonia (R01416, EC 3.5.3.12). Catalysed by agmatine deiminase: aguA (Pan265_28260).
Prephenate <=> 3-(4-Hydroxyphenyl)pyruvate. Prephenate + NAD+ <=> 3-(4-Hydroxyphenyl)pyruvate + CO2 + NADH + H+ (R01728, EC 1.3.1.12). Catalysed by prephenate dehydrogenase: tyrA (Pan265_14990).
Isocitrate <=> Oxalosuccinate. Isocitrate + NADP+ <=> Oxalosuccinate + NADPH + H+ (R01899, EC 1.1.1.42). Catalysed by isocitrate dehydrogenase: icd (Pan265_02470).
Oxalosuccinate <=> 2-Oxoglutarate. Oxalosuccinate <=> 2-Oxoglutarate + CO2 (R00268, EC 1.1.1.42). Catalysed by isocitrate dehydrogenase: icd.
(S)-Malate <=> Fumarate. (S)-Malate <=> Fumarate + H2O (R01082, EC 4.2.1.2). Catalysed by fumarate hydratase, class II: fumC (Pan265_08340).
alpha-D-Glucose 6-phosphate <=> beta-D-Glucose 6-phosphate (R02739, EC 5.1.3.15, 5.3.1.9). Catalysed by glucose-6-phosphate 1-epimerase: yeaD (Pan265_26380); glucose-6-phosphate isomerase: pgi (Pan265_17080).
beta-D-Glucose 6-phosphate <=> D-Glucono-1,5-lactone 6-phosphate. beta-D-Glucose 6-phosphate + NADP+ <=> D-Glucono-1,5-lactone 6-phosphate + NADPH + H+ (R02736, EC 1.1.1.363, 1.1.1.49). Catalysed by glucose-6-phosphate 1-dehydrogenase: zwf (Pan265_19480).
D-Glucono-1,5-lactone 6-phosphate <=> 6-Phospho-D-gluconate. D-Glucono-1,5-lactone 6-phosphate + H2O <=> 6-Phospho-D-gluconate (R02035, EC 3.1.1.31). Catalysed by 6-phosphogluconolactonase: pgl (Pan265_19470).
6-Phospho-D-gluconate <=> D-Ribulose 5-phosphate. 6-Phospho-D-gluconate + NADP+ <=> D-Ribulose 5-phosphate + CO2 + NADPH + H+ (R01528, EC 1.1.1.44). Catalysed by 6-phosphogluconate dehydrogenase: gndA (Pan265_22810).
6-Phospho-D-gluconate <=> D-Ribulose 5-phosphate. 6-Phospho-D-gluconate + NAD+ <=> D-Ribulose 5-phosphate + CO2 + NADH + H+ (R10221, EC 1.1.1.343). Catalysed by 6-phosphogluconate dehydrogenase: gndA.
beta-D-Glucose 6-phosphate <=> D-Glucono-1,5-lactone 6-phosphate. beta-D-Glucose 6-phosphate + NAD+ <=> D-Glucono-1,5-lactone 6-phosphate + NADH + H+ (R10907, EC 1.1.1.363). Catalysed by glucose-6-phosphate 1-dehydrogenase: zwf.
alpha-D-Glucose 6-phosphate <=> beta-D-Fructose 6-phosphate (R02740, EC 5.3.1.9). Catalysed by glucose-6-phosphate isomerase: pgi.
alpha-D-Glucose 6-phosphate <=> D-Fructose 6-phosphate (R13199, EC 5.3.1.9). Catalysed by glucose-6-phosphate isomerase: pgi.
D-Glucose 6-phosphate <=> D-Glucose. ATP + D-Glucose <=> ADP + D-Glucose 6-phosphate (R00299, EC 2.7.1.2). Catalysed by glucokinase: glcK (Pan265_17010), nagK (Pan265_28620).
D-Gluconic acid <=> 6-Phospho-D-gluconate. ATP + D-Gluconic acid <=> ADP + 6-Phospho-D-gluconate (R01737, EC 2.7.1.12). Catalysed by gluconokinase: gntK (Pan265_24230).
D-Glucose 6-phosphate <=> D-Fructose 6-phosphate (R00771, EC 5.3.1.9). Catalysed by glucose-6-phosphate isomerase: pgi.
Starch <=> D-Glucose 1-phosphate. Starch + Orthophosphate <=> Amylose + D-Glucose 1-phosphate (R02111, EC 2.4.1.1). Catalysed by glycogen phosphorylase: malP (Pan265_08020); 4-alpha-glucanotransferase: malQ (Pan265_24450); pullulanase: pulA (Pan265_02320).
Starch <=> Maltose + Dextrin. Starch <=> Dextrin + Maltose (R02112, EC 3.2.1.1, 3.2.1.133). Catalysed by cyclomaltodextrinase / maltogenic alpha-amylase / neopullulanase: tvaII (Pan265_07860); alpha-amylase: Pan265_14920.
Maltodextrin <=> Maltose. Maltodextrin + H2O <=> Maltose (R11262, EC 3.2.1.1, 3.2.1.133). Catalysed by cyclomaltodextrinase / maltogenic alpha-amylase / neopullulanase: tvaII; alpha-amylase: Pan265_14920.
L-Homoserine <=> O-Succinyl-L-homoserine. Succinyl-CoA + L-Homoserine <=> CoA + O-Succinyl-L-homoserine (R01777, EC 2.3.1.46). Catalysed by homoserine O-acetyltransferase/O-succinyltransferase: metX (Pan265_10500).
Succinate <=> Succinyl-CoA. ATP + Succinate + CoA <=> ADP + Orthophosphate + Succinyl-CoA (R00405, EC 6.2.1.5). Catalysed by succinyl-CoA synthetase alpha subunit: sucD_1 (Pan265_16970); succinyl-CoA synthetase beta subunit: sucC (Pan265_21560).
Succinate <=> Fumarate. Quinone + Succinate <=> Hydroquinone + Fumarate (R02164, EC 1.3.5.1). Catalysed by succinate dehydrogenase flavoprotein subunit: frdA (Pan265_17610); succinate dehydrogenase iron-sulfur subunit: frdB (Pan265_17620); succinate dehydrogenase cytochrome b subunit: sdhC (Pan265_17600).
Aminofructose 6-phosphate <=> Iminoerythrose 4-phosphate. Aminofructose 6-phosphate + D-Ribose 5-phosphate <=> Iminoerythrose 4-phosphate + Sedoheptulose 7-phosphate (R06590, EC 2.2.1.1). Catalysed by transketolase: tktA.
4,4'-Diaponeurosporene <=> 4,4'-Diaponeurosporenic acid. 4,4'-Diaponeurosporene + 3 Reduced acceptor + 3 Oxygen <=> 4,4'-Diaponeurosporenic acid + 3 Acceptor + 4 H2O (R07654). Catalysed by diapolycopene oxygenase: crtP (Pan265_06390).
4,4'-Diapolycopene <=> 4,4'-Diapolycopenedial. 4,4'-Diapolycopene + 4 Reduced acceptor + 4 Oxygen <=> 4,4'-Diapolycopenedial + 4 Acceptor + 6 H2O (R09671, EC 1.14.99.44). Catalysed by diapolycopene oxygenase: crtP.
AMP <=> ADP. ATP + AMP <=> 2 ADP (R00127, EC 2.7.4.3). Catalysed by adenylate kinase: Pan265_17880, adk (Pan265_28860).
IMP <=> 1-(5'-Phosphoribosyl)-5-formamido-4-imidazolecarboxamide. IMP + H2O <=> 1-(5'-Phosphoribosyl)-5-formamido-4-imidazolecarboxamide (R01127, EC 3.5.4.10). Catalysed by phosphoribosylaminoimidazolecarboxamide formyltransferase / IMP cyclohydrolase: purH_1 (Pan265_01940).
IMP <=> Xanthosine 5'-phosphate. IMP + NAD+ + H2O <=> Xanthosine 5'-phosphate + NADH + H+ (R01130, EC 1.1.1.205). Catalysed by IMP dehydrogenase: guaB (Pan265_23310).
Xanthosine 5'-phosphate <=> Xanthine. Xanthosine 5'-phosphate + Diphosphate <=> Xanthine + 5-Phospho-alpha-D-ribose 1-diphosphate (R02142, EC 2.4.2.8). Catalysed by hypoxanthine phosphoribosyltransferase: hpt (Pan265_22890).
Xanthosine 5'-phosphate <=> Xanthosine. Xanthosine 5'-phosphate + H2O <=> Xanthosine + Orthophosphate (R02719, EC 3.1.3.5). Catalysed by 5'-nucleotidase / UDP-sugar diphosphatase: yfkN (Pan265_22620).
Sulfate <=> Adenylyl sulfate. ATP + Sulfate <=> Diphosphate + Adenylyl sulfate (R00529, EC 2.7.7.4). Catalysed by bifunctional enzyme CysN/CysC: cysNC (Pan265_05370); sulfate adenylyltransferase subunit 2: cysD (Pan265_05360).
L-Asparagine <=> L-Aspartate. ATP + L-Aspartate + L-Glutamine + H2O <=> AMP + Diphosphate + L-Asparagine + L-Glutamate (R00578, EC 6.3.5.4). Catalysed by asparagine synthase (glutamine-hydrolysing): asnB (Pan265_12210).
(S)-Lactate <=> Pyruvate. (S)-Lactate + NAD+ <=> Pyruvate + NADH + H+ (R00703, EC 1.1.1.27). Catalysed by L-lactate dehydrogenase: ldh (Pan265_18670).
Ethanol <=> Acetaldehyde. Ethanol + NADP+ <=> Acetaldehyde + NADPH + H+ (R00746, EC 1.1.1.2). Catalysed by alcohol/geraniol dehydrogenase (NADP+): ahr (Pan265_02300).
5-Phosphoribosylamine <=> 5-Phospho-alpha-D-ribose 1-diphosphate. 5-Phosphoribosylamine + Diphosphate + L-Glutamate <=> L-Glutamine + 5-Phospho-alpha-D-ribose 1-diphosphate + H2O (R01072, EC 2.4.2.14). Catalysed by amidophosphoribosyltransferase: purF (Pan265_07000).
L-Leucine <=> 4-Methyl-2-oxopentanoate. L-Leucine + 2-Oxoglutarate <=> 4-Methyl-2-oxopentanoate + L-Glutamate (R01090, EC 2.6.1.42). Catalysed by branched-chain amino acid aminotransferase: ilvE_1.
beta-D-Glucose <=> beta-D-Glucose 6-phosphate. ATP + beta-D-Glucose <=> ADP + beta-D-Glucose 6-phosphate (R01600, EC 2.7.1.2). Catalysed by glucokinase: glcK, nagK.
Apo-[acyl-carrier protein] <=> Acyl-carrier protein. CoA + Apo-[acyl-carrier protein] <=> Adenosine 3',5'-bisphosphate + Acyl-carrier protein (R01625, EC 2.7.8.7). Catalysed by holo-[acyl-carrier protein] synthase: acpS (Pan265_11330).
alpha-D-Glucose <=> alpha-D-Glucose 6-phosphate. ATP + alpha-D-Glucose <=> ADP + alpha-D-Glucose 6-phosphate (R01786, EC 2.7.1.2). Catalysed by glucokinase: glcK, nagK.
N-Acetylornithine <=> N-Acetyl-L-glutamate 5-semialdehyde. N-Acetylornithine + 2-Oxoglutarate <=> N-Acetyl-L-glutamate 5-semialdehyde + L-Glutamate (R02283, EC 2.6.1.11). Catalysed by acetylornithine/N-succinyldiaminopimelate aminotransferase: argD (Pan265_11030).
Prunasin <=> Mandelonitrile. Prunasin + H2O <=> Mandelonitrile + D-Glucose (R02558, EC 3.2.1.21). Catalysed by beta-glucosidase: xyl3A; beta-glucosidase: bglA.
Prunasin <=> Amygdalin. Prunasin + D-Glucose <=> Amygdalin + H2O (R02985, EC 3.2.1.21). Catalysed by beta-glucosidase: xyl3A; beta-glucosidase: bglA.
5-Phosphoribosylamine <=> 5'-Phosphoribosylglycinamide. ATP + 5-Phosphoribosylamine + Glycine <=> ADP + Orthophosphate + 5'-Phosphoribosylglycinamide (R04144, EC 6.3.4.13). Catalysed by phosphoribosylamine---glycine ligase: purD (Pan265_22470).
5'-Phosphoribosylglycinamide <=> 5'-Phosphoribosyl-N-formylglycinamide. 10-Formyltetrahydrofolate + 5'-Phosphoribosylglycinamide <=> Tetrahydrofolate + 5'-Phosphoribosyl-N-formylglycinamide (R04325, EC 2.1.2.2). Catalysed by phosphoribosylglycinamide formyltransferase 1: purN (Pan265_12140).
5'-Phosphoribosyl-N-formylglycinamide <=> 2-(Formamido)-N1-(5'-phosphoribosyl)acetamidine. ATP + 5'-Phosphoribosyl-N-formylglycinamide + L-Glutamine + H2O <=> ADP + Orthophosphate + 2-(Formamido)-N1-(5'-phosphoribosyl)acetamidine + L-Glutamate (R04463, EC 6.3.5.3). Catalysed by phosphoribosylformylglycinamidine synthase: Pan265_07670; phosphoribosylformylglycinamidine synthase subunit PurQ / glutaminase: purQ; phosphoribosylformylglycinamidine synthase subunit PurSL: purL (Pan265_19100).
2-(Formamido)-N1-(5'-phosphoribosyl)acetamidine <=> Aminoimidazole ribotide. ATP + 2-(Formamido)-N1-(5'-phosphoribosyl)acetamidine <=> ADP + Orthophosphate + Aminoimidazole ribotide (R04208, EC 6.3.3.1). Catalysed by phosphoribosylformylglycinamidine cyclo-ligase: purM (Pan265_22510).
Aminoimidazole ribotide <=> 5-Carboxyamino-1-(5-phospho-D-ribosyl)imidazole. ATP + Aminoimidazole ribotide + HCO3- <=> ADP + Orthophosphate + 5-Carboxyamino-1-(5-phospho-D-ribosyl)imidazole (R07404, EC 6.3.4.18). Catalysed by 5-(carboxyamino)imidazole ribonucleotide synthase: purK (Pan265_28130).
5-Carboxyamino-1-(5-phospho-D-ribosyl)imidazole <=> 1-(5-Phospho-D-ribosyl)-5-amino-4-imidazolecarboxylate (R07405, EC 5.4.99.18). Catalysed by 5-(carboxyamino)imidazole ribonucleotide mutase: purE (Pan265_28120).
1-(5-Phospho-D-ribosyl)-5-amino-4-imidazolecarboxylate <=> 1-(5'-Phosphoribosyl)-5-amino-4-(N-succinocarboxamide)-imidazole. ATP + 1-(5-Phospho-D-ribosyl)-5-amino-4-imidazolecarboxylate + L-Aspartate <=> ADP + Orthophosphate + 1-(5'-Phosphoribosyl)-5-amino-4-(N-succinocarboxamide)-imidazole (R04591, EC 6.3.2.6). Catalysed by phosphoribosylaminoimidazole-succinocarboxamide synthase: purC (Pan265_24110).
1-(5'-Phosphoribosyl)-5-amino-4-(N-succinocarboxamide)-imidazole <=> 1-(5'-Phosphoribosyl)-5-amino-4-imidazolecarboxamide. 1-(5'-Phosphoribosyl)-5-amino-4-(N-succinocarboxamide)-imidazole <=> Fumarate + 1-(5'-Phosphoribosyl)-5-amino-4-imidazolecarboxamide (R04559, EC 4.3.2.2). Catalysed by adenylosuccinate lyase: purB (Pan265_04980).
1-(5'-Phosphoribosyl)-5-amino-4-imidazolecarboxamide <=> 1-(5'-Phosphoribosyl)-5-formamido-4-imidazolecarboxamide. 10-Formyltetrahydrofolate + 1-(5'-Phosphoribosyl)-5-amino-4-imidazolecarboxamide <=> Tetrahydrofolate + 1-(5'-Phosphoribosyl)-5-formamido-4-imidazolecarboxamide (R04560, EC 2.1.2.3). Catalysed by phosphoribosylaminoimidazolecarboxamide formyltransferase / IMP cyclohydrolase: purH_1.
2-Octaprenyl-6-methoxy-1,4-benzoquinone <=> 2-Octaprenyl-3-methyl-6-methoxy-1,4-benzoquinone. 2-Octaprenyl-6-methoxy-1,4-benzoquinone + S-Adenosyl-L-methionine <=> 2-Octaprenyl-3-methyl-6-methoxy-1,4-benzoquinone + S-Adenosyl-L-homocysteine (R04990). Catalysed by demethylmenaquinone methyltransferase / 2-methoxy-6-polyprenyl-1,4-benzoquinol methylase: ubiE_3.
Diplopterol <=> Squalene. Squalene + H2O <=> Diplopterol (R07323, EC 4.2.1.129). Catalysed by squalene-hopene/tetraprenyl-beta-curcumene cyclase: shc (Pan265_12120).
D-Fructose <=> D-Fructose 6-phosphate. ATP + D-Fructose <=> ADP + D-Fructose 6-phosphate (R00760, EC 2.7.1.4). Catalysed by fructokinase: kdgK_1 (Pan265_13910).
Sucrose 6'-phosphate <=> Sucrose. Sucrose 6'-phosphate + H2O <=> Sucrose + Orthophosphate (R00805, EC 3.1.3.24). Catalysed by sucrose-6-phosphatase: mfppA (Pan265_24600).
Sucrose <=> D-Fructose. Sucrose + H2O <=> D-Fructose + D-Glucose (R00801, EC 3.2.1.20). Catalysed by alpha-glucosidase: yicI_2 (Pan265_09620), yicI_4 (Pan265_18790).
Prephytoene diphosphate <=> all-trans-Phytoene + Diphosphate (R07270, EC 2.5.1.32). Catalysed by 15-cis-phytoene synthase: crtB_2.
Enzyme N6-(dihydrolipoyl)lysine + NAD+ <=> Enzyme N6-(lipoyl)lysine + NADH + H+ (R07618, EC 1.8.1.4). Catalysed by dihydrolipoyl dehydrogenase: lpd_1, lpd_2.

Other genes on the map:
ppdK (Pan265_11970): Pyruvate, phosphate dikinase [K01006; EC 2.7.9.1]
plsX (Pan265_09510): Phosphate acyltransferase [K03621; EC 2.3.1.274]
Pan265_28250: N-carbamoyl-D-amino acid hydrolase [K12251; EC 3.5.1.53]
Pan265_28500: Acyl-coenzyme A:6-aminopenicillanic acid acyl-transferase [K19200]

Modules complete in this genome:
Lysine biosynthesis, DAP aminotransferase pathway, aspartate => lysine (M00527)
Valine/isoleucine biosynthesis, pyruvate => valine / 2-oxobutanoate => isoleucine (M00019)
Cysteine biosynthesis, serine => cysteine (M00021)
Shikimate pathway, phosphoenolpyruvate + erythrose-4P => chorismate (M00022)
Tryptophan biosynthesis, chorismate => tryptophan (M00023)
Phenylalanine biosynthesis, chorismate => phenylpyruvate => phenylalanine (M00024)
Pantothenate biosynthesis, valine/L-aspartate => pantothenate (M00119)
Lycopene biosynthesis, geranylgeranyl-PP => lycopene (M00097)
Leucine biosynthesis, 2-oxoisovalerate => 2-oxoisocaproate (M00432)
dTDP-L-Rha biosynthesis, Glc-1P => dTDP-L-Rha (M00793)

Related pathways:
Glycolysis / Gluconeogenesis; Citrate cycle (TCA cycle); Pentose phosphate pathway; Ascorbate and aldarate metabolism; Ubiquinone and other terpenoid-quinone biosynthesis; Arginine biosynthesis; Purine metabolism; Alanine, aspartate and glutamate metabolism; Glycine, serine and threonine metabolism; Monobactam biosynthesis; Cysteine and methionine metabolism; Valine, leucine and isoleucine degradation; Valine, leucine and isoleucine biosynthesis; Lysine biosynthesis; Carbapenem biosynthesis; Histidine metabolism; Phenylalanine, tyrosine and tryptophan biosynthesis; Novobiocin biosynthesis; Cyanoamino acid metabolism; Starch and sucrose metabolism; Streptomycin biosynthesis; Polyketide sugar unit biosynthesis; Acarbose and validamycin biosynthesis; Glycerophospholipid metabolism; Glyoxylate and dicarboxylate metabolism; Butanoate metabolism; Riboflavin metabolism; Pantothenate and CoA biosynthesis; Porphyrin metabolism; Terpenoid backbone biosynthesis; Carotenoid biosynthesis; Sesquiterpenoid and triterpenoid biosynthesis; Biosynthesis of various plant secondary metabolites
